Fatty acid biosynthesis in Pseudomonas putida KT2440
Subsystem of MD2 (SystemsBioinformatics/pub-data), a genome-scale metabolic model of Pseudomonas putida KT2440. It holds 12 reactions and 1 gene.

- 3-Oxodecanoyl-[acyl-carrier protein] + H+ + NADPH ⇌ (R)-3-Hydroxydecanoyl-[acyl-carrier protein] + NADP+ in the cytosol. 3-oxoacyl-[acyl-carrier-protein] reductase (n-C10:0) (EC 1.1.1.100, 2.3.1.-, 2.3.1.85, 2.3.1.86), encoded by PP_0429.
- 3-Oxododecanoyl-[acyl-carrier protein] + H+ + NADPH ⇌ (R)-3-Hydroxydodecanoyl-[acyl-carrier protein] + NADP+ in the cytosol. 3-oxoacyl-[acyl-carrier-protein] reductase (n-C12:0) (EC 1.1.1.100, 2.3.1.-, 2.3.1.85, 2.3.1.86), encoded by PP_0429.
- 3-oxo-cis-dodec-5-enoyl-[acyl-carrier protein] + H+ + NADPH → (R)-3-hydroxy-cis-dodec-5-enoyl-[acyl-carrier protein] + NADP+ in the cytosol. 3-oxoacyl-[acyl-carrier-protein] reductase (n-C12:1) (EC 1.1.1.100), encoded by PP_0429.
- 3-Oxotetradecanoyl-[acyl-carrier protein] + H+ + NADPH → (R)-3-Hydroxytetradecanoyl-[acyl-carrier protein] + NADP+ in the cytosol. 3-oxoacyl-[acyl-carrier-protein] reductase (n-C14:0) (EC 1.1.1.100, 2.3.1.-, 2.3.1.85, 2.3.1.86), encoded by PP_0429.
- 3-oxo-cis-myristol-7-eoyl-[acyl-carrier protein] + H+ + NADPH → (R)-3-hydroxy-cis-myristol-7-eoyl-[acyl-carrier protein] + NADP+ in the cytosol. 3-oxoacyl-[acyl-carrier-protein] reductase (n-C14:1) (EC 1.1.1.100), encoded by PP_0429.
- 3-Oxohexadecanoyl-[acyl-carrier protein] + H+ + NADPH ⇌ R-3-hydroxypalmitoyl-[acyl-carrier protein] + NADP+ in the cytosol. 3-oxoacyl-[acyl-carrier-protein] reductase (n-C16:0) (EC 1.1.1.100, 2.3.1.-, 2.3.1.85, 2.3.1.86), encoded by PP_0429.
- 3-oxo-cis-palm-9-eoyl-[acyl-carrier protein] + H+ + NADPH → (R)-3-hydroxy-cis-palm-9-eoyl-[acyl-carrier protein] + NADP+ in the cytosol. 3-oxoacyl-[acyl-carrier-protein] reductase (n-C16:1) (EC 1.1.1.100), encoded by PP_0429.
- 3-Oxooctadecanoyl-[acyl-carrier protein] + H+ + NADPH → (R)-3-Hydroxyoctadecanoyl-[acyl-carrier protein] + NADP+ in the cytosol. 3-oxoacyl-[acyl-carrier-protein] reductase (n-C18:0) (EC 1.1.1.100), encoded by PP_0429.
- 3-oxo-cis-vacc-11-enoyl-[acyl-carrier protein] + H+ + NADPH → (R)-3-hydroxy-cis-vacc-11-enoyl-[acyl-carrier protein] + NADP+ in the cytosol. 3-oxoacyl-[acyl-carrier-protein] reductase (n-C18:1) (EC 1.1.1.100), encoded by PP_0429.
- Acetoacetyl-ACP + H+ + NADPH ⇌ (3R)-3-Hydroxyacyl-[acyl-carrier protein] + NADP+ in the cytosol. 3-oxoacyl-[acyl-carrier-protein] reductase (n-C4:0) (EC 1.1.1.100), encoded by PP_0429.
- 3-Oxohexanoyl-[acyl-carrier protein] + H+ + NADPH ⇌ (R)-3-Hydroxyhexanoyl-[acyl-carrier protein] + NADP+ in the cytosol. 3-oxoacyl-[acyl-carrier-protein] reductase (n-C6:0) (EC 1.1.1.100, 2.3.1.-, 2.3.1.85, 2.3.1.86), encoded by PP_0429.
- 3-Oxooctanoyl-[acyl-carrier protein] + H+ + NADPH ⇌ (R)-3-Hydroxyoctanoyl-[acyl-carrier protein] + NADP+ in the cytosol. 3-oxoacyl-[acyl-carrier-protein] reductase (n-C8:0) (EC 1.1.1.100, 2.3.1.-, 2.3.1.85, 2.3.1.86), encoded by PP_0429.